Reactions with no subsystem in an organism or community that the file does not name (part 4 of 17)
Subsystem of temp_beforeGIMME (diCenzo-Lab/011_2023_Soybean_FBA), a genome-scale metabolic model of an organism or community that the file does not name. It holds 2411 reactions and 8792 genes.

- Leave_ATP + Leave_PROTON + Leave_VAL-tRNAs + Leave_VAL → Leave_AMP + Leave_Charged-VAL-tRNAs + Leave_PPI in the cytosol. Leave_R_VALINE--TRNA-LIGASE-RXN_c, encoded by Leave_GN7V-65895 or Leave_GN7V-52063 or Leave_GN7V-53764 or Leave_GN7V-54596 or Leave_GN7V-59146 or Leave_GN7V-61830.
- 0.25 Leave_ATP + 0.75 Leave_PROTON + 0.25 Root_ATP → 0.25 Leave_ADP + 0.25 Leave_Pi + 0.25 Root_ADP + 1.25 Root_PROTON + 0.25 Root_Pi in the cytosol. TSR_PROTON, no gene assigned.
- Root_DADP + Root_Ox-Thioredoxin + Root_WATER ⇌ Root_ADP + Root_Red-Thioredoxin in the cytosol. Root_R_ADPREDUCT-RXN_c, no gene assigned.
- Root_ATP + Root_CDP ⇌ Root_ADP + Root_CTP in the cytosol. Root_R_CDPKIN-RXN_c, encoded by Root_GN7V-52215 or Root_GN7V-45814 or Root_GN7V-63860 or Root_GN7V-56959.
- Root_ATP + Root_DADP ⇌ Root_ADP + Root_DATP in the cytosol. Root_R_DADPKIN-RXN_c, encoded by Root_GN7V-45814 or Root_GN7V-63860.
- Root_ATP + Root_DCDP ⇌ Root_ADP + Root_DCTP in the cytosol. Root_R_DCDPKIN-RXN_c, encoded by Root_GN7V-45814 or Root_GN7V-63860.
- Root_ATP + Root_DGDP ⇌ Root_ADP + Root_DGTP in the cytosol. Root_R_DGDPKIN-RXN_c, encoded by Root_GN7V-45814 or Root_GN7V-63860.
- Root_ATP + Root_TDP ⇌ Root_ADP + Root_TTP in the cytosol. Root_R_DTDPKIN-RXN_c, encoded by Root_GN7V-45814 or Root_GN7V-63860.
- Root_ATP + Root_TMP ⇌ Root_ADP + Root_TDP in the cytosol. Root_R_DTMPKI-RXN_c, encoded by Root_GN7V-55791.
- Root_ATP + Root_GDP ⇌ Root_ADP + Root_GTP in the cytosol. Root_R_GDPKIN-RXN_c, encoded by Root_GN7V-52215 or Root_GN7V-56959.
- Root_ATP + Root_GLYCEROL ⇌ Root_ADP + Root_GLYCEROL-3P + Root_PROTON in the cytosol. Root_R_GLYCEROL-KIN-RXN_c, encoded by Root_GN7V-66276 or Root_GN7V-41334 or Root_GN7V-47360 or Root_GN7V-63786.
- Root_ADP + Root_PHOSPHO-ENOL-PYRUVATE + Root_PROTON → Root_ATP + Root_PYRUVATE in the cytosol. Root_R_PEPDEPHOS-RXN_c, encoded by Root_GN7V-61371 or Root_GN7V-45782 or Root_GN7V-57101 or Root_GN7V-60279 or Root_GN7V-62821 or Root_GN7V-56812 or Root_GN7V-44387 or Root_GN7V-55915 or Root_GN7V-61721 or Root_GN7V-49766 or Root_GN7V-59270 or Root_GN7V-43480 or Root_GN7V-49119 or Root_GN7V-61073 or Root_GN7V-53913 or Root_GN7V-48333 or Root_GN7V-42312 or Root_GN7V-60240 or Root_GN7V-54240 or Root_GN7V-53932 or Root_GN7V-44234 or Root_GN7V-47703 or Root_GN7V-59698 or Root_GN7V-47290 or Root_GN7V-62456 or Root_GN7V-41536 or Root_GN7V-53109 or Root_GN7V-52693 or Root_GN7V-46462 or Root_GN7V-66392 or Root_GN7V-66640.
- 0.25 Leave_ATP + Root_AMMONIUM + 0.25 Root_ATP → 0.25 Leave_ADP + Leave_AMMONIUM + 0.25 Leave_PROTON + 0.25 Leave_Pi + 0.25 Root_ADP + 0.25 Root_PROTON + 0.25 Root_Pi in the cytosol. TRS_AMMONIUM, no gene assigned.
- Root_ATP + Root_G3P ⇌ Root_ADP + Root_DPG in the cytosol. Root_R_PHOSGLYPHOS-RXN_c, encoded by Root_GN7V-41144 or Root_GN7V-48188 or Root_GN7V-48876 or Root_GN7V-51855 or Root_GN7V-54103 or Root_GN7V-62886.
- Root_ADP + Root_WATER → Root_AMP + Root_PROTON + Root_Pi in the cytosol. Root_R_RXN-10862_c, encoded by Root_GN7V-45860 or Root_GN7V-61299 or Root_GN7V-61016 or Root_GN7V-63180 or Root_GN7V-52817 or Root_GN7V-43746 or Root_GN7V-52917.
- Root_AMP + Root_ATP → 2 Root_ADP in the cytosol. Root_R_ADENYL-KIN-RXN_c, encoded by Root_GN7V-66511 or Root_GN7V-42186 or Root_GN7V-42576 or Root_GN7V-43034 or Root_GN7V-43101 or Root_GN7V-43222 or Root_GN7V-45076 or Root_GN7V-46322 or Root_GN7V-46627 or Root_GN7V-47378 or Root_GN7V-47649 or Root_GN7V-47889 or Root_GN7V-56104 or Root_GN7V-58443 or Root_GN7V-58456 or Root_GN7V-60018 or Root_GN7V-62314 or Root_GN7V-63430 or Root_GN7V-63706 or Root_GN7V-64152.
- Root_AMP + Root_PROTON + Root_WATER → Root_AMMONIUM + Root_IMP in the cytosol. Root_R_AMP-DEAMINASE-RXN_c, encoded by Root_GN7V-42770 or Root_GN7V-43779 or Root_GN7V-50643 or Root_GN7V-56224 or Root_GN7V-56329 or Root_GN7V-59325 or Root_GN7V-60614.
- Root_AMMONIUM + Root_ATP + Root_L-ASPARTATE → Root_AMP + Root_ASN + Root_PPI + Root_PROTON in the cytosol. Root_R_ASNSYNA-RXN_c, encoded by Root_GN7V-64627 or Root_GN7V-65032 or Root_GN7V-45656 or Root_GN7V-47939 or Root_GN7V-52289 or Root_GN7V-53237 or Root_GN7V-56809 or Root_GN7V-60301 or Root_GN7V-62859.
- Root_AMP + Root_Ox-Thioredoxin + 2 Root_PROTON + Root_SO3 → Root_APS + Root_Red-Thioredoxin in the cytosol. Root_R_RXN-12019_c, encoded by Root_GN7V-57753 or Root_GN7V-57103 or Root_GN7V-53124.
- Root_APS + Root_WATER → Root_AMP + 2 Root_PROTON + Root_SULFATE in the cytosol. Root_R_ADENYLYLSULFATASE-RXN_c, encoded by Root_GN7V-45291 or Root_GN7V-55529 or Root_GN7V-53442 or Root_GN7V-57683 or Root_GN7V-40966 or Root_GN7V-65003 or Root_GN7V-65943 or Root_GN7V-66061 or Root_GN7V-66113 or Root_GN7V-66553 or Root_GN7V-66750.
- 0.25 Leave_ATP + 0.25 Root_ATP + 0.75 Root_PROTON → 0.25 Leave_ADP + 1.25 Leave_PROTON + 0.25 Leave_Pi + 0.25 Root_ADP + 0.25 Root_Pi in the cytosol. TRS_PROTON, no gene assigned.
- 0.25 Leave_ATP + 0.25 Root_ATP + 0.75 Root_Pi → 0.25 Leave_ADP + 0.25 Leave_PROTON + 1.25 Leave_Pi + 0.25 Root_ADP + 0.25 Root_PROTON in the cytosol. TRS_Pi, no gene assigned.
- Root_GDP-4-DEHYDRO-6-DEOXY-D-MANNOSE + Root_NADPH + Root_PROTON → Root_CPD-13118 + Root_NADP in the cytosol. Root_R_1.1.1.271-RXN_c, encoded by Root_GN7V-59843 or Root_GN7V-61539.
- Root_GAP + Root_NADP + Root_WATER → Root_G3P + Root_NADPH + 2 Root_PROTON in the cytosol. Root_R_1.2.1.9-RXN_c, encoded by Root_GN7V-40845 or Root_GN7V-59457 or Root_GN7V-59982.
- Root_G3P + Root_WATER → Root_GLYCERATE + Root_Pi in the cytosol. Root_R_3-PHOSPHOGLYCERATE-PHOSPHATASE-RXN_c, encoded by Root_GN7V-42958.
- Root_FRUCTOSE-6P + Root_PPI ⇌ Root_FRUCTOSE-16-DIPHOSPHATE + Root_PROTON + Root_Pi in the cytosol. Root_R_2.7.1.90-RXN_c, encoded by Root_GN7V-41729 or Root_GN7V-42592 or Root_GN7V-43959 or Root_GN7V-44369 or Root_GN7V-51164 or Root_GN7V-52282 or Root_GN7V-52417 or Root_GN7V-52437 or Root_GN7V-54647 or Root_GN7V-55758 or Root_GN7V-55937 or Root_GN7V-63268.
- Root_FRUCTOSE-16-DIPHOSPHATE ⇌ Root_DIHYDROXY-ACETONE-PHOSPHATE + Root_GAP in the cytosol. Root_R_F16ALDOLASE-RXN_c, encoded by Root_GN7V-64230 or Root_GN7V-58287 or Root_GN7V-51992 or Root_GN7V-61737 or Root_GN7V-51502 or Root_GN7V-56214 or Root_GN7V-58257 or Root_GN7V-50120 or Root_GN7V-55582 or Root_GN7V-48939 or Root_GN7V-48629 or Root_GN7V-52776 or Root_GN7V-44396 or Root_GN7V-52823 or Root_GN7V-40724.
- Root_DIHYDROXY-ACETONE-PHOSPHATE + Root_NADPH + Root_PROTON → Root_GLYCEROL-3P + Root_NADP in the cytosol. Root_R_GLYC3PDEHYDROGBIOSYN-RXN_c, no gene assigned.
- Root_GLC-6-P + Root_NADP → Root_D-6-P-GLUCONO-DELTA-LACTONE + Root_NADPH + Root_PROTON in the cytosol. Root_R_GLU6PDEHYDROG-RXN_c, encoded by Root_GN7V-45131 or Root_GN7V-46335 or Root_GN7V-47220 or Root_GN7V-49684 or Root_GN7V-53637 or Root_GN7V-55001 or Root_GN7V-57152 or Root_GN7V-60757 or Root_GN7V-61008 or Root_GN7V-63790.
- Root_D-6-P-GLUCONO-DELTA-LACTONE + Root_WATER → Root_CPD-2961 + Root_PROTON in the cytosol. Root_R_6PGLUCONOLACT-RXN_c, encoded by Root_GN7V-43815 or Root_GN7V-46258 or Root_GN7V-53560 or Root_GN7V-59532 or Root_GN7V-60776 or Root_GN7V-63712.
- Root_CPD-2961 + Root_NADP → Root_CARBON-DIOXIDE + Root_NADPH + Root_RIBULOSE-5P in the cytosol. Root_R_RXN-9952_c, encoded by Root_GN7V-49806 or Root_GN7V-62523 or Root_GN7V-52307 or Root_GN7V-43181 or Root_GN7V-41617.
- Root_NADP + Root_THREO-DS-ISO-CITRATE ⇌ Root_2-KETOGLUTARATE + Root_CARBON-DIOXIDE + Root_NADPH in the cytosol. Root_R_ISOCITDEH-RXN_c, encoded by Root_GN7V-41191 or Root_GN7V-41964 or Root_GN7V-49349 or Root_GN7V-50896 or Root_GN7V-54368 or Root_GN7V-59138.
- Root_2-KETOGLUTARATE + Root_LYS + Root_NADPH + Root_PROTON → Root_NADP + Root_SACCHAROPINE + Root_WATER in the cytosol. Root_R_1.5.1.8-RXN_c, encoded by Root_GN7V-48641 or Root_GN7V-59155.
- Root_GLT + Root_NADP + Root_WATER ⇌ Root_2-KETOGLUTARATE + Root_AMMONIUM + Root_NADPH + Root_PROTON in the cytosol. Root_R_GLUTAMATE-DEHYDROGENASE-NADP+-RXN_c, encoded by Root_GN7V-43745 or Root_GN7V-45912 or Root_GN7V-50276 or Root_GN7V-53809 or Root_GN7V-63547 or Root_GN7V-63988.
- Root_2-KETOGLUTARATE + Root_CPD-468 → Root_2K-ADIPATE + Root_GLT in the cytosol. Root_R_2-AMINOADIPATE-AMINOTRANSFERASE-RXN_c, no gene assigned.
- 0.25 Leave_ATP + 0.25 Root_ATP + Root_GLT → 0.25 Leave_ADP + Leave_GLT + 0.25 Leave_PROTON + 0.25 Leave_Pi + 0.25 Root_ADP + 0.25 Root_PROTON + 0.25 Root_Pi in the cytosol. TRS_GLT, no gene assigned.
- 0.25 Leave_ATP + Leave_GLT + 0.25 Root_ATP → 0.25 Leave_ADP + 0.25 Leave_PROTON + 0.25 Leave_Pi + 0.25 Root_ADP + Root_GLT + 0.25 Root_PROTON + 0.25 Root_Pi in the cytosol. TSR_GLT, no gene assigned.
- Root_2-KETOGLUTARATE + Root_L-ALPHA-ALANINE ⇌ Root_GLT + Root_PYRUVATE in the cytosol. Root_R_ALANINE-AMINOTRANSFERASE-RXN_c, encoded by Root_GN7V-46060 or Root_GN7V-51425 or Root_GN7V-59124 or Root_GN7V-53081 or Root_GN7V-64082 or Root_GN7V-42853.
- Root_2-KETOGLUTARATE + Root_L-ASPARTATE ⇌ Root_GLT + Root_OXALACETIC_ACID in the cytosol. Root_R_ASPAMINOTRANS-RXN_c, encoded by Root_GN7V-55492 or Root_GN7V-63780 or Root_GN7V-48344 or Root_GN7V-50509 or Root_GN7V-62172 or Root_GN7V-48800 or Root_GN7V-43846 or Root_GN7V-49869 or Root_GN7V-49377 or Root_GN7V-47897 or Root_GN7V-47759 or Root_GN7V-47635 or Root_GN7V-61625 or Root_GN7V-50050 or Root_GN7V-42854 or Root_GN7V-64674.
- Root_2-KETOGLUTARATE + Root_VAL ⇌ Root_2-KETO-ISOVALERATE + Root_GLT in the cytosol. Root_R_BRANCHED-CHAINAMINOTRANSFERVAL-RXN_c, encoded by Root_GN7V-55135 or Root_GN7V-61045.
- Root_2-KETO-ISOVALERATE + Root_METHYLENE-THF + Root_WATER → Root_2-DEHYDROPANTOATE + Root_THF in the cytosol. Root_R_3-CH3-2-OXOBUTANOATE-OH-CH3-XFER-RXN_c, encoded by Root_GN7V-53644 or Root_GN7V-55909 or Root_GN7V-56312.
- Root_2-DEHYDROPANTOATE + Root_NADPH + Root_PROTON → Root_L-PANTOATE + Root_NADP in the cytosol. Root_R_2-DEHYDROPANTOATE-REDUCT-RXN_c, no gene assigned.
- Root_ATP + Root_B-ALANINE + Root_L-PANTOATE → Root_AMP + Root_PANTOTHENATE + Root_PPI + Root_PROTON in the cytosol. Root_R_PANTOATE-BETA-ALANINE-LIG-RXN_c, encoded by Root_GN7V-42423 or Root_GN7V-49893.
- Root_ATP + Root_PANTOTHENATE → Root_4-P-PANTOTHENATE + Root_ADP + Root_PROTON in the cytosol. Root_R_PANTOTHENATE-KIN-RXN_c, encoded by Root_GN7V-45423 or Root_GN7V-46648 or Root_GN7V-48213 or Root_GN7V-48430 or Root_GN7V-48786 or Root_GN7V-50285 or Root_GN7V-50961 or Root_GN7V-58808 or Root_GN7V-59196.
- Root_4-P-PANTOTHENATE + Root_CTP + Root_CYS → Root_CMP + Root_PPI + Root_PROTON + Root_R-4-PHOSPHOPANTOTHENOYL-L-CYSTEINE in the cytosol. Root_R_P-PANTOCYSLIG-RXN_c, encoded by Root_GN7V-48857 or Root_GN7V-62868.
- Root_CMP + Root_WATER → Root_CYTIDINE + Root_Pi in the cytosol. Root_R_RXN-14026_c, encoded by Root_GN7V-52353.
- Root_CYTIDINE + Root_PROTON + Root_WATER → Root_AMMONIUM + Root_URIDINE in the cytosol. Root_R_CYTIDEAM2-RXN_c, encoded by Root_GN7V-43648 or Root_GN7V-53945 or Root_GN7V-59444 or Root_GN7V-61024.
- Root_AMMONIUM + Root_ATP + Root_GLT → Root_ADP + Root_GLN + Root_PROTON + Root_Pi in the cytosol. Root_R_GLUTAMINESYN-RXN_c, encoded by Root_GN7V-47920 or Root_GN7V-50185 or Root_GN7V-50283 or Root_GN7V-53236 or Root_GN7V-55666 or Root_GN7V-56667 or Root_GN7V-56833 or Root_GN7V-56947 or Root_GN7V-57534 or Root_GN7V-60144 or Root_GN7V-61211 or Root_GN7V-61885 or Root_GN7V-63540 or Root_GN7V-63589.
- 0.25 Leave_ATP + 0.25 Root_ATP + Root_GLN → 0.25 Leave_ADP + Leave_GLN + 0.25 Leave_PROTON + 0.25 Leave_Pi + 0.25 Root_ADP + 0.25 Root_PROTON + 0.25 Root_Pi in the cytosol. TRS_GLN, no gene assigned.
- Leave_ATP + Leave_GLN-tRNAs + Leave_GLN → Leave_AMP + Leave_Charged-GLN-tRNAs + Leave_PPI in the cytosol. Leave_R_GLUTAMINE--TRNA-LIGASE-RXN_c, encoded by Leave_GN7V-42398 or Leave_GN7V-49021 or Leave_GN7V-50353 or Leave_GN7V-58108.
- 0.25 Leave_ATP + Leave_GLN + 0.25 Root_ATP → 0.25 Leave_ADP + 0.25 Leave_PROTON + 0.25 Leave_Pi + 0.25 Root_ADP + Root_GLN + 0.25 Root_PROTON + 0.25 Root_Pi in the cytosol. TSR_GLN, no gene assigned.
- Root_ATP + Root_GLN + Root_L-ASPARTATE + Root_WATER → Root_AMP + Root_ASN + Root_GLT + Root_PPI + Root_PROTON in the cytosol. Root_R_ASNSYNB-RXN_c, encoded by Root_GN7V-64627 or Root_GN7V-65032 or Root_GN7V-45656 or Root_GN7V-47939 or Root_GN7V-52289 or Root_GN7V-53237 or Root_GN7V-56809 or Root_GN7V-60301 or Root_GN7V-62859.
- Root_ASN + Root_WATER → Root_AMMONIUM + Root_L-ASPARTATE in the cytosol. Root_R_ASPARAGHYD-RXN_c, encoded by Root_GN7V-45075 or Root_GN7V-50587 or Root_GN7V-49592 or Root_GN7V-55296 or Root_GN7V-42716 or Root_GN7V-53100 or Root_GN7V-62762.
- Root_AMMONIUM + Root_ATP + Root_XANTHOSINE-5-PHOSPHATE → Root_AMP + Root_GMP + Root_PPI + 2 Root_PROTON in the cytosol. Root_R_GMP-SYN-NH3-RXN_c, no gene assigned.
- Root_ATP + Root_GMP → Root_ADP + Root_GDP in the cytosol. Root_R_GUANYL-KIN-RXN_c, encoded by Root_GN7V-66692 or Root_GN7V-40631 or Root_GN7V-50096 or Root_GN7V-50294 or Root_GN7V-50818 or Root_GN7V-56129 or Root_GN7V-56831.
- Root_GDP + Root_Red-Thioredoxin → Root_DGDP + Root_Ox-Thioredoxin + Root_WATER in the cytosol. Root_R_GDPREDUCT-RXN_c, no gene assigned.
- Root_Ox-Thioredoxin + 2 Root_PROTON + 2 Root_Reduced-ferredoxins → 2 Root_Oxidized-ferredoxins + Root_Red-Thioredoxin in the cytosol. Root_R_RXN-9944_c, encoded by Root_GN7V-66867 or Root_GN7V-67232 or Root_GN7V-52955 or Root_GN7V-60871.
- Root_GLT + 2 Root_Oxidized-ferredoxins + Root_WATER → Root_2-KETOGLUTARATE + Root_AMMONIUM + 2 Root_PROTON + 2 Root_Reduced-ferredoxins in the cytosol. Root_R_RXN-12878_c, encoded by Root_GN7V-61857 or Root_GN7V-43205.
- Root_AMMONIUM + Root_ATP + Root_UTP → Root_ADP + Root_CTP + 2 Root_PROTON + Root_Pi in the cytosol. Root_R_RXN-14325_c, no gene assigned.
- Root_3-HYDROXY-3-METHYL-GLUTARYL-COA + 2 Root_NADPH + 2 Root_PROTON → Root_CO-A + Root_MEVALONATE + 2 Root_NADP in the cytosol. Root_R_1.1.1.34-RXN_c, encoded by Root_GN7V-40990 or Root_GN7V-42086 or Root_GN7V-42849 or Root_GN7V-46487 or Root_GN7V-48396 or Root_GN7V-55421 or Root_GN7V-56510 or Root_GN7V-57328.
- Root_ATP + Root_CO-A + Root_COUMARATE → Root_AMP + Root_P-COUMAROYL-COA + Root_PPI in the cytosol. Root_R_4-COUMARATE--COA-LIGASE-RXN_c, encoded by Root_GN7V-64294 or Root_GN7V-64041 or Root_GN7V-55874 or Root_GN7V-56289 or Root_GN7V-44532 or Root_GN7V-62463 or Root_GN7V-42736 or Root_GN7V-47330 or Root_GN7V-44586 or Root_GN7V-54983 or Root_GN7V-47573 or Root_GN7V-46125 or Root_GN7V-52216 or Root_GN7V-50622 or Root_GN7V-55463 or Root_GN7V-50616 or Root_GN7V-50615 or Root_GN7V-62128 or Root_GN7V-42917 or Root_GN7V-42246 or Root_GN7V-41835 or Root_GN7V-53578 or Root_GN7V-53269 or Root_GN7V-59036 or Root_GN7V-54556 or Root_GN7V-64859.
- Root_P-COUMAROYL-COA + Root_SHIKIMATE → Root_CO-A + Root_CPD-412 in the cytosol. Root_R_2.3.1.133-RXN_c, encoded by Root_GN7V-58092 or Root_GN7V-57698 or Root_GN7V-55372 or Root_GN7V-50370 or Root_GN7V-43990 or Root_GN7V-64351 or Root_GN7V-61876 or Root_GN7V-49808 or Root_GN7V-56075 or Root_GN7V-55278 or Root_GN7V-60590 or Root_GN7V-42848 or Root_GN7V-44519 or Root_GN7V-53575 or Root_GN7V-41728 or Root_GN7V-41140 or Root_GN7V-52180 or Root_GN7V-63044 or Root_GN7V-44942 or Root_GN7V-56656 or Root_GN7V-52217 or Root_GN7V-44461 or Root_GN7V-56294 or Root_GN7V-43907 or Root_GN7V-55858 or Root_GN7V-49708 or Root_GN7V-43366 or Root_GN7V-42892 or Root_GN7V-54892 or Root_GN7V-63725 or Root_GN7V-41725 or Root_GN7V-47742 or Root_GN7V-59236 or Root_GN7V-61678 or Root_GN7V-40812 or Root_GN7V-40809 or Root_GN7V-52789 or Root_GN7V-52687 or Root_GN7V-52645 or Root_GN7V-64695 or Root_GN7V-65136 or Root_GN7V-65910.
- Root_ATP + Root_CO-A + Root_FERULIC-ACID → Root_AMP + Root_FERULOYL-COA + Root_PPI in the cytosol. Root_R_6.2.1.34-RXN_c, encoded by Root_GN7V-64294 or Root_GN7V-64041 or Root_GN7V-55874 or Root_GN7V-56289 or Root_GN7V-44532 or Root_GN7V-62463 or Root_GN7V-42736 or Root_GN7V-47330.
- Root_FERULOYL-COA + Root_NADPH + Root_PROTON → Root_CO-A + Root_CONIFERYL-ALDEHYDE + Root_NADP in the cytosol. Root_R_RXN-1106_c, encoded by Root_GN7V-64188.
- 2 Root_ACETYL-COA ⇌ Root_ACETOACETYL-COA + Root_CO-A in the cytosol. Root_R_ACETYL-COA-ACETYLTRANSFER-RXN_c, encoded by Root_GN7V-51440 or Root_GN7V-48250 or Root_GN7V-47291 or Root_GN7V-40728.
- Root_ACETOACETYL-COA + Root_ACETYL-COA + Root_WATER → Root_3-HYDROXY-3-METHYL-GLUTARYL-COA + Root_CO-A + Root_PROTON in the cytosol. Root_R_HYDROXYMETHYLGLUTARYL-COA-SYNTHASE-RXN_c, encoded by Root_GN7V-65369 or Root_GN7V-40939 or Root_GN7V-46547 or Root_GN7V-52676 or Root_GN7V-54948 or Root_GN7V-55225 or Root_GN7V-55817.
- Root_ATP + Root_CIT + Root_CO-A → Root_ACETYL-COA + Root_ADP + Root_OXALACETIC_ACID + Root_Pi in the cytosol. Root_R_ATP-CITRATE-PRO-S--LYASE-RXN_c, encoded by Root_GN7V-40936 or Root_GN7V-45274 or Root_GN7V-48631 or Root_GN7V-53058 or Root_GN7V-53768 or Root_GN7V-57385 or Root_GN7V-58292 or Root_GN7V-59896 or Root_GN7V-60578 or Root_GN7V-62431 or Root_GN7V-63846.
- Root_ACETYL-COA + Root_SER → Root_ACETYLSERINE + Root_CO-A in the cytosol. Root_R_SERINE-O-ACETTRAN-RXN_c, encoded by Root_GN7V-44308 or Root_GN7V-44907 or Root_GN7V-51161 or Root_GN7V-52357 or Root_GN7V-53129 or Root_GN7V-54891 or Root_GN7V-55149 or Root_GN7V-57443 or Root_GN7V-62125 or Root_GN7V-63283 or Root_GN7V-63617 or Root_GN7V-63880.
- Root_ACETYLSERINE + Root_HS → Root_ACET + Root_CYS + Root_PROTON in the cytosol. Root_R_ACSERLY-RXN_c, encoded by Root_GN7V-50667 or Root_GN7V-42479 or Root_GN7V-51730 or Root_GN7V-63511 or Root_GN7V-57535 or Root_GN7V-44668 or Root_GN7V-56155 or Root_GN7V-49692 or Root_GN7V-42488 or Root_GN7V-63010 or Root_GN7V-52588 or Root_GN7V-63498 or Root_GN7V-47216 or Root_GN7V-42587 or Root_GN7V-47574 or Root_GN7V-54571 or Root_GN7V-56201 or Root_GN7V-48837 or Root_GN7V-58988.
- Root_ATP + Root_CYS-tRNAs + Root_CYS + Root_PROTON → Root_AMP + Root_Charged-CYS-tRNAs + Root_PPI in the cytosol. Root_R_CYSTEINE--TRNA-LIGASE-RXN_c, encoded by Root_GN7V-43326 or Root_GN7V-44131 or Root_GN7V-44973 or Root_GN7V-52360 or Root_GN7V-55541.
- 51.9526 Root_4-AMINO-BUTYRATE + 38.0022 Root_5-OXOPROLINE + 102.342 Root_ALPHA-D-GALACTOSE + 1.89973 Root_ATP + 681.77 Root_BETA-D-FRUCTOSE + 1492.16 Root_CELLULOSE + 25.756 Root_CIT + 354.311 Root_CONIFERYL-ALCOHOL + 33.4682 Root_COUMARYL-ALCOHOL + 41.7734 Root_CYS + 48.6961 Root_Charged-ALA-tRNAs + 0.243643 Root_Charged-ASN-tRNAs + 36.5117 Root_Charged-ASP-tRNAs + 1.88307 Root_Charged-CYS-tRNAs + 25.4945 Root_Charged-GLN-tRNAs + 28.3815 Root_Charged-GLT-tRNAs + 47.9047 Root_Charged-GLY-tRNAs + 26.9478 Root_Charged-ILE-tRNAs + 36.2519 Root_Charged-LEU-tRNAs + 120.018 Root_Charged-LYS-tRNAs + 10.92 Root_Charged-MET-tRNAs + 23.9382 Root_Charged-PHE-tRNAs + 36.7461 Root_Charged-PRO-tRNAs + 35.0128 Root_Charged-SER-tRNAs + 29.8354 Root_Charged-THR-tRNAs + 0.188491 Root_Charged-TRP-tRNAs + 16.0322 Root_Charged-TYR-tRNAs + 37.0417 Root_Charged-VAL-tRNAs + 10.2585 Root_DATP + 6.28749 Root_DCTP + 6.28749 Root_DGTP + 75.8243 Root_FUM + 224.364 Root_GDP-L-GALACTOSE + 60.3337 Root_GDP-MANNOSE + 36.5521 Root_GLC + 82.6808 Root_GLT + 6.15095 Root_GLY + 1.89973 Root_GTP + 8.06783 Root_ILE + 142.759 Root_L-ALPHA-ALANINE + 45.6342 Root_L-ASPARTATE + 20.3365 Root_LEU + 18.2 Root_LINOLEIC_ACID + 6.71812 Root_LYS + 120.057 Root_MAL + 3.45466 Root_MET + 29.7473 Root_MYO-INOSITOL + 29.7473 Root_OLEATE-CPD + 24.8148 Root_PALMITATE + 3.976 Root_PHE + 9.98991 Root_PRO + 73.1291 Root_PUTRESCINE + 152.149 Root_RIBOSE-5P + 50.4591 Root_SER + 45.9482 Root_SINAPYL-ALCOHOL + 30.3845 Root_STEARIC_ACID + 4.43973 Root_SUCROSE + 5.95322 Root_SUC + 40.5179 Root_THR + 10.2585 Root_TTP + 21.3099 Root_TYR + 1066.36 Root_UDP-D-XYLOSE + 23.6161 Root_UDP-GLUCOSE + 250.408 Root_UDP-L-RHAMNOSE + 1.89973 Root_UTP + 12.4967 Root_VAL + 2227.82 Root_WATER → 48.6961 Root_ALA-tRNAs + 0.243643 Root_ASN-tRNAs + 36.5117 Root_ASP-tRNAs + Root_BiomassRoot + 0.899732 Root_CTP + 1.88307 Root_CYS-tRNAs + 284.697 Root_GDP + 25.4945 Root_GLN-tRNAs + 28.3815 Root_GLT-tRNAs + 47.9047 Root_GLY-tRNAs + 26.9478 Root_ILE-tRNAs + 36.2519 Root_LEU-tRNAs + 120.018 Root_LYS-tRNAs + 10.92 Root_MET-tRNAs + 23.9382 Root_PHE-tRNAs + 40.691 Root_PPI + 36.7461 Root_PRO-tRNAs + 1009.88 Root_PROTON + 35.0128 Root_SER-tRNAs + 29.8354 Root_THR-tRNAs + 0.188491 Root_TRP-tRNAs + 16.0322 Root_TYR-tRNAs + 1340.38 Root_UDP + 37.0417 Root_VAL-tRNAs in the cytosol. Root_R_BiomassRoot, no gene assigned.
- Root_ALA-tRNAs + Root_ATP + Root_L-ALPHA-ALANINE + Root_PROTON → Root_AMP + Root_Charged-ALA-tRNAs + Root_PPI in the cytosol. Root_R_ALANINE--TRNA-LIGASE-RXN_c, encoded by Root_GN7V-65542 or Root_GN7V-67035 or Root_GN7V-47511 or Root_GN7V-52801 or Root_GN7V-56866 or Root_GN7V-64169.
- Root_GLC-1-P + Root_PROTON + Root_UTP ⇌ Root_CPD-12575 + Root_PPI in the cytosol. Root_R_GLUC1PURIDYLTRANS-RXN_c, encoded by Root_GN7V-64723 or Root_GN7V-65436 or Root_GN7V-65589 or Root_GN7V-65596 or Root_GN7V-66439 or Root_GN7V-40817 or Root_GN7V-45228 or Root_GN7V-45456 or Root_GN7V-47282 or Root_GN7V-49374 or Root_GN7V-50179 or Root_GN7V-58655 or Root_GN7V-58921 or Root_GN7V-61156.
- Root_CONIFERYL-ALCOHOL + Root_CPD-12575 → Root_CPD-1777 + Root_PROTON + Root_UDP in the cytosol. Root_R_2.4.1.111-RXN_c, encoded by Root_GN7V-42717 or Root_GN7V-55129 or Root_GN7V-46804 or Root_GN7V-42579 or Root_GN7V-53610 or Root_GN7V-41356 or Root_GN7V-58566.
- Root_CPD-1777 + Root_WATER → Root_CONIFERYL-ALCOHOL + Root_GLC in the cytosol. Root_R_CONIFERIN-BETA-GLUCOSIDASE-RXN_c, encoded by Root_GN7V-62371 or Root_GN7V-60051 or Root_GN7V-52659.
- Root_ALPHA-GLUCOSE ⇌ Root_GLC in the cytosol. Root_R_ALDOSE-1-EPIMERASE-RXN_c, encoded by Root_GN7V-45980 or Root_GN7V-45849 or Root_GN7V-51746 or Root_GN7V-45616 or Root_GN7V-61396 or Root_GN7V-50779 or Root_GN7V-56849 or Root_GN7V-44663 or Root_GN7V-47563 or Root_GN7V-51415 or Root_GN7V-42235.
- Root_GLC ⇌ Root_FRU in the cytosol. Root_R_GLUCISOM-RXN_c, no gene assigned.
- Root_FRU + Root_UDP-GLUCOSE ⇌ Root_PROTON + Root_SUCROSE + Root_UDP in the cytosol. Root_R_SUCROSE-SYNTHASE-RXN_c, encoded by Root_GN7V-40536 or Root_GN7V-45788 or Root_GN7V-52256 or Root_GN7V-53194 or Root_GN7V-56389 or Root_GN7V-58245 or Root_GN7V-60190 or Root_GN7V-60612 or Root_GN7V-60904.
- Root_4-COUMAROYLQUINATE + Root_NADPH + Root_OXYGEN-MOLECULE + Root_PROTON → Root_CAFFEOYLQUINATE + Root_NADP + Root_WATER in the cytosol. Root_R_1.14.13.36-RXN_c, encoded by Root_GN7V-41511.
- Root_CAFFEOYLQUINATE + Root_CO-A → Root_CAFFEOYL-COA + Root_QUINATE in the cytosol. Root_R_RXN-2622_c, encoded by Root_GN7V-64351 or Root_GN7V-53575 or Root_GN7V-64695 or Root_GN7V-65366 or Root_GN7V-65445 or Root_GN7V-65910.
- Root_CAFFEOYL-COA + Root_S-ADENOSYLMETHIONINE → Root_ADENOSYL-HOMO-CYS + Root_FERULOYL-COA + Root_PROTON in the cytosol. Root_R_CAFFEOYL-COA-O-METHYLTRANSFERASE-RXN_c, encoded by Root_GN7V-62489 or Root_GN7V-66006 or Root_GN7V-43417 or Root_GN7V-44088 or Root_GN7V-49716 or Root_GN7V-55094 or Root_GN7V-55471 or Root_GN7V-56146 or Root_GN7V-56670 or Root_GN7V-58831 or Root_GN7V-60969 or Root_GN7V-61761 or Root_GN7V-62361 or Root_GN7V-63765.
- Root_ADENOSYL-HOMO-CYS + Root_WATER → Root_ADENOSINE + Root_HOMO-CYS in the cytosol. Root_R_ADENOSYLHOMOCYSTEINASE-RXN_c, encoded by Root_GN7V-42379 or Root_GN7V-46403 or Root_GN7V-58820 or Root_GN7V-62324.
- Root_ADENOSINE + Root_ATP → Root_ADP + Root_AMP + Root_PROTON in the cytosol. Root_R_ADENOSINE-KINASE-RXN_c, encoded by Root_GN7V-66442 or Root_GN7V-49849 or Root_GN7V-51287 or Root_GN7V-51617 or Root_GN7V-52350 or Root_GN7V-53943.
- Root_METHYLENE-THF + Root_NADH + Root_PROTON → Root_5-METHYL-THF + Root_NAD in the cytosol. Root_R_1.5.1.20-RXN_c, encoded by Root_GN7V-52161 or Root_GN7V-63761.
- Root_MANNITOL + Root_NAD → Root_CPD-15373 + Root_NADH + Root_PROTON in the cytosol. Root_R_1.1.1.255-RXN_c, no gene assigned.
- Root_CPD-15373 ⇌ Root_D-mannopyranose in the cytosol. Root_R_RXN-14500_c, no gene assigned.
- Root_ATP + Root_D-mannopyranose → Root_ADP + Root_MANNOSE-6P + Root_PROTON in the cytosol. Root_R_MANNKIN-RXN_c, encoded by Root_GN7V-43253 or Root_GN7V-57088 or Root_GN7V-49822 or Root_GN7V-41644.
- Root_MANNOSE-6P + Root_NADPH + Root_PROTON → Root_MANNITOL-1P + Root_NADP in the cytosol. Root_R_MANNOSE-6-PHOSPHATE-6-REDUCTASE-RXN_c, encoded by Root_GN7V-40862.
- Root_MANNITOL-1P + Root_WATER → Root_MANNITOL + Root_Pi in the cytosol. Root_R_MANNITOL-1-PHOSPHATASE-RXN_c, no gene assigned.
- Root_GAP + Root_NAD + Root_Pi ⇌ Root_DPG + Root_NADH + Root_PROTON in the cytosol. Root_R_GAPOXNPHOSPHN-RXN_c, encoded by Root_GN7V-46171 or Root_GN7V-44444 or Root_GN7V-54075 or Root_GN7V-57445 or Root_GN7V-53553 or Root_GN7V-66521 or Root_GN7V-45370 or Root_GN7V-47655 or Root_GN7V-49632 or Root_GN7V-51082 or Root_GN7V-51273 or Root_GN7V-56340 or Root_GN7V-58526 or Root_GN7V-58711 or Root_GN7V-59014 or Root_GN7V-60975.
- Root_MAL + Root_NAD ⇌ Root_NADH + Root_OXALACETIC_ACID + Root_PROTON in the cytosol. Root_R_MALATE-DEH-RXN_c, encoded by Root_GN7V-64411 or Root_GN7V-63744 or Root_GN7V-62670 or Root_GN7V-61234 or Root_GN7V-60222 or Root_GN7V-58493 or Root_GN7V-55246 or Root_GN7V-52413 or Root_GN7V-51674 or Root_GN7V-43584 or Root_GN7V-43515 or Root_GN7V-41749 or Root_GN7V-41749 or Root_GN7V-43515 or Root_GN7V-43584 or Root_GN7V-51674 or Root_GN7V-52413 or Root_GN7V-55246 or Root_GN7V-58493 or Root_GN7V-60222 or Root_GN7V-61234 or Root_GN7V-62670 or Root_GN7V-63744 or Root_GN7V-64411.
- Root_L-DELTA1-PYRROLINE_5-CARBOXYLATE + Root_NADH + 2 Root_PROTON → Root_NAD + Root_PRO in the cytosol. Root_R_PYRROLINECARBREDUCT-RXN-NAD_c, encoded by Root_GN7V-47126 or Root_GN7V-56268.
- Root_NAD + Root_SACCHAROPINE + Root_WATER → Root_ALLYSINE + Root_GLT + Root_NADH + Root_PROTON in the cytosol. Root_R_1.5.1.9-RXN_c, encoded by Root_GN7V-48641 or Root_GN7V-59155.
- Root_ALLYSINE + Root_NAD + Root_WATER → Root_CPD-468 + Root_NADH + 2 Root_PROTON in the cytosol. Root_R_ALLYSINE-DEHYDROG-RXN_c, no gene assigned.
- Root_NADH + Root_OXYGEN-MOLECULE + Root_PROTON → Root_HYDROGEN-PEROXIDE + Root_NAD in the cytosol. Root_R_RXN-10745-NAD_c, encoded by Root_GN7V-65412 or Root_GN7V-40491 or Root_GN7V-41966 or Root_GN7V-45885 or Root_GN7V-48192 or Root_GN7V-49317 or Root_GN7V-50188 or Root_GN7V-50569 or Root_GN7V-50851 or Root_GN7V-51779 or Root_GN7V-52398 or Root_GN7V-54261 or Root_GN7V-56857 or Root_GN7V-57414 or Root_GN7V-60306 or Root_GN7V-60887 or Root_GN7V-62266 or Root_GN7V-62557.
- Root_ASCORBATE + Root_HYDROGEN-PEROXIDE + Root_PROTON → Root_L-DEHYDRO-ASCORBATE + 2 Root_WATER in the cytosol. Root_R_L-ASCORBATE-PEROXIDASE-RXN_c, encoded by Root_GN7V-59729 or Root_GN7V-41364.
- 2 Root_GLUTATHIONE + Root_L-DEHYDRO-ASCORBATE → Root_ASCORBATE + Root_OXIDIZED-GLUTATHIONE + Root_PROTON in the cytosol. Root_R_1.8.5.1-RXN_c, encoded by Root_GN7V-48942 or Root_GN7V-52337 or Root_GN7V-63623 or Root_GN7V-64803 or Root_GN7V-65178 or Root_GN7V-65483 or Root_GN7V-65850 or Root_GN7V-65899 or Root_GN7V-66048 or Root_GN7V-66098 or Root_GN7V-66117 or Root_GN7V-66372 or Root_GN7V-66404 or Root_GN7V-66953 or Root_GN7V-67173 or Root_GN7V-63573.
- Root_ASCORBATE + Root_HYDROGEN-PEROXIDE + Root_PROTON → Root_L-DEHYDRO-ASCORBATE + 2 Root_WATER in the cytosol. Root_R_RXN-12440_c, encoded by Root_GN7V-51371 or Root_GN7V-66646 or Root_GN7V-67004 or Root_GN7V-66229 or Root_GN7V-64993 or Root_GN7V-57833 or Root_GN7V-51428 or Root_GN7V-51969 or Root_GN7V-41889 or Root_GN7V-53242 or Root_GN7V-46867 or Root_GN7V-66899 or Root_GN7V-61834 or Root_GN7V-41364 or Root_GN7V-44035 or Root_GN7V-59729 or Root_GN7V-63811 or Root_GN7V-56637.
- Root_WATER → Leave_WATER in the cytosol. TRS_WATER, no gene assigned.
- Leave_PHOSPHO-ENOL-PYRUVATE + Leave_WATER → Leave_PYRUVATE + Leave_Pi in the cytosol. Leave_R_PHOSPHOENOLPYRUVATE-PHOSPHATASE-RXN_c, encoded by Leave_GN7V-49321 or Leave_GN7V-43544 or Leave_GN7V-42958 or Leave_GN7V-42150 or Leave_GN7V-46716 or Leave_GN7V-58640.
- Leave_PYRUVATE + Leave_SER ⇌ Leave_L-ALPHA-ALANINE + Leave_OH-PYR in the cytosol. Leave_R_SERINE--PYRUVATE-AMINOTRANSFERASE-RXN_c, encoded by Leave_GN7V-59731 or Leave_GN7V-45255 or Leave_GN7V-56967.
- 0.25 Leave_ATP + Leave_L-ALPHA-ALANINE + 0.25 Root_ATP → 0.25 Leave_ADP + 0.25 Leave_PROTON + 0.25 Leave_Pi + 0.25 Root_ADP + Root_L-ALPHA-ALANINE + 0.25 Root_PROTON + 0.25 Root_Pi in the cytosol. TSR_L-ALPHA-ALANINE, no gene assigned.
- 0.25 Leave_ATP + 0.25 Root_ATP + Root_L-ALPHA-ALANINE → 0.25 Leave_ADP + Leave_L-ALPHA-ALANINE + 0.25 Leave_PROTON + 0.25 Leave_Pi + 0.25 Root_ADP + 0.25 Root_PROTON + 0.25 Root_Pi in the cytosol. TRS_L-ALPHA-ALANINE, no gene assigned.
- Root_ATP + Root_NICOTINAMIDE_NUCLEOTIDE + Root_PROTON → Root_NAD + Root_PPI in the cytosol. Root_R_2.7.7.1-RXN_c, encoded by Root_GN7V-67005 or Root_GN7V-41394 or Root_GN7V-46041 or Root_GN7V-51385 or Root_GN7V-56116.
- Root_4-AMINO-BUTYRALDEHYDE + Root_NAD + Root_WATER → Root_4-AMINO-BUTYRATE + Root_NADH + 2 Root_PROTON in the cytosol. Root_R_AMINOBUTDEHYDROG-RXN_c, encoded by Root_GN7V-64493 or Root_GN7V-50376 or Root_GN7V-48797.
- Root_NADH + Root_WATER → Root_CPD0-2472 in the cytosol. Root_R_RXN-12754_c, no gene assigned.
- Root_CPD0-2472 ⇌ Root_CPD-653 in the cytosol. Root_R_RXN-12752_c, encoded by Root_GN7V-51722 or Root_GN7V-65459.
- Root_ATP + Root_CPD-653 → Root_ADP + Root_NADH + Root_PROTON + Root_Pi in the cytosol. Root_R_4.2.1.93-RXN_c, encoded by Root_GN7V-65869 or Root_GN7V-65879.
- Root_NADH + Root_PROTON + Root_Ubiquinones → Root_NAD + Root_Ubiquinols in the cytosol. Root_R_RXN0-5330-(NAD)_c, encoded by Root_GN7V-58428 or Root_GN7V-45650 or Root_GN7V-63423 or Root_GN7V-44520 or Root_GN7V-62194 or Root_GN7V-62049 or Root_GN7V-43963 or Root_GN7V-43845 or Root_GN7V-55833 or Root_GN7V-61933 or Root_GN7V-42805 or Root_GN7V-41653 or Root_GN7V-47605 or Root_GN7V-53288 or Root_GN7V-64914 or Root_GN7V-64985 or Root_GN7V-65231 or Root_GN7V-65255 or Root_GN7V-65277 or Root_GN7V-65322 or Root_GN7V-65435 or Root_GN7V-65471 or Root_GN7V-66053 or Root_GN7V-66880.
- Root_DTDP-RHAMNOSE + Root_NAD → Root_DTDP-DEOH-DEOXY-GLUCOSE + Root_NADH + Root_PROTON in the cytosol. Root_R_DTDPRHAMSYNTHMULTI-RXN_c, encoded by Root_GN7V-50085 or Root_GN7V-49040 or Root_GN7V-63844.
- Root_DTDP-DEOH-DEOXY-GLUCOSE + Root_NADPH + Root_PROTON → Root_DTDP-RHAMNOSE + Root_NADP in the cytosol. Root_R_RXN-5461_c, encoded by Root_GN7V-50085 or Root_GN7V-49040 or Root_GN7V-63844.
- Root_MAL + Root_NADP → Root_CARBON-DIOXIDE + Root_NADPH + Root_PYRUVATE in the cytosol. Root_R_MALIC-NADP-RXN_c, encoded by Root_GN7V-66052 or Root_GN7V-42245 or Root_GN7V-44256 or Root_GN7V-51054 or Root_GN7V-52713 or Root_GN7V-53121 or Root_GN7V-54579 or Root_GN7V-54855 or Root_GN7V-56733 or Root_GN7V-57208 or Root_GN7V-57420 or Root_GN7V-58296 or Root_GN7V-62030 or Root_GN7V-63610.
- Root_HCO3 + Root_PROTON ⇌ Root_CARBON-DIOXIDE + Root_WATER in the cytosol. Root_R_RXN0-5224_c, no gene assigned.
- Root_ALLANTOATE + 2 Root_PROTON + Root_WATER ⇌ Root_AMMONIUM + Root_CARBON-DIOXIDE + Root_CPD0-2298 in the cytosol. Root_R_ALLANTOATE-DEIMINASE-RXN_c, no gene assigned.
- 0.25 Nodule_ATP + Root_AMMONIUM + 0.25 Root_ATP → 0.25 Nodule_ADP + Nodule_MNXM15 + 0.25 Nodule_MNXM1 + 0.25 Nodule_MNXM9 + 0.25 Root_ADP + 0.25 Root_PROTON + 0.25 Root_Pi in the cytosol. TRN_AMMONIUM, no gene assigned.
- Nodule_ADP + Nodule_MNXM1 + Nodule_MNXM2 → Nodule_IDP + Nodule_MNXM15 in the cytosol. Nodule_R_ADP-DEAMINASE-RXN_c, encoded by Nodule_GN7V-50643 or Nodule_GN7V-56329 or Nodule_GN7V-56224 or Nodule_GN7V-43779 or Nodule_GN7V-60614 or Nodule_GN7V-42770 or Nodule_GN7V-59325.
- Nodule_ATP + Nodule_IDP → Nodule_ADP + Nodule_ITP in the cytosol. Nodule_R_RXN-14120_c, no gene assigned.
- Nodule_DADP + Nodule_MNXM2 + Nodule_Ox-Thioredoxin ⇌ Nodule_ADP + Nodule_Red-Thioredoxin in the cytosol. Nodule_R_ADPREDUCT-RXN_c, no gene assigned.
- Nodule_ATP + Nodule_CDP ⇌ Nodule_ADP + Nodule_CTP in the cytosol. Nodule_R_CDPKIN-RXN_c, encoded by Nodule_GN7V-52215 or Nodule_GN7V-45814 or Nodule_GN7V-63860 or Nodule_GN7V-56959.
- Nodule_ATP + Nodule_CMP ⇌ Nodule_ADP + Nodule_CDP in the cytosol. Nodule_R_CMPKI-RXN_c, encoded by Nodule_GN7V-54701 or Nodule_GN7V-57850.
- Nodule_ATP + Nodule_DADP ⇌ Nodule_ADP + Nodule_DATP in the cytosol. Nodule_R_DADPKIN-RXN_c, encoded by Nodule_GN7V-45814 or Nodule_GN7V-63860.
- Nodule_ATP + Nodule_DCDP ⇌ Nodule_ADP + Nodule_DCTP in the cytosol. Nodule_R_DCDPKIN-RXN_c, encoded by Nodule_GN7V-45814 or Nodule_GN7V-63860.
- Nodule_ATP + Nodule_DGDP ⇌ Nodule_ADP + Nodule_DGTP in the cytosol. Nodule_R_DGDPKIN-RXN_c, encoded by Nodule_GN7V-45814 or Nodule_GN7V-63860.
- Nodule_ATP + Nodule_TDP ⇌ Nodule_ADP + Nodule_TTP in the cytosol. Nodule_R_DTDPKIN-RXN_c, encoded by Nodule_GN7V-45814 or Nodule_GN7V-63860.
- Nodule_ATP + Nodule_TMP ⇌ Nodule_ADP + Nodule_TDP in the cytosol. Nodule_R_DTMPKI-RXN_c, encoded by Nodule_GN7V-55791.
- Nodule_ATP + Nodule_GDP ⇌ Nodule_ADP + Nodule_GTP in the cytosol. Nodule_R_GDPKIN-RXN_c, encoded by Nodule_GN7V-52215 or Nodule_GN7V-56959.
- Nodule_ATP + Nodule_MNXM89612 ⇌ Nodule_ADP + Nodule_GLYCEROL-3P + Nodule_MNXM1 in the cytosol. Nodule_R_GLYCEROL-KIN-RXN_c, encoded by Nodule_GN7V-66276 or Nodule_GN7V-41334 or Nodule_GN7V-47360 or Nodule_GN7V-63786.
- Nodule_ADP + Nodule_MNXM1 + Nodule_MNXM73 → Nodule_ATP + Nodule_MNXM23 in the cytosol. Nodule_R_PEPDEPHOS-RXN_c, encoded by Nodule_GN7V-61371 or Nodule_GN7V-45782 or Nodule_GN7V-57101 or Nodule_GN7V-60279 or Nodule_GN7V-62821 or Nodule_GN7V-56812 or Nodule_GN7V-44387 or Nodule_GN7V-55915 or Nodule_GN7V-61721 or Nodule_GN7V-49766 or Nodule_GN7V-59270 or Nodule_GN7V-43480 or Nodule_GN7V-49119 or Nodule_GN7V-61073 or Nodule_GN7V-53913 or Nodule_GN7V-48333 or Nodule_GN7V-42312 or Nodule_GN7V-60240 or Nodule_GN7V-54240 or Nodule_GN7V-53932 or Nodule_GN7V-44234 or Nodule_GN7V-47703 or Nodule_GN7V-59698 or Nodule_GN7V-47290 or Nodule_GN7V-62456 or Nodule_GN7V-41536 or Nodule_GN7V-53109 or Nodule_GN7V-52693 or Nodule_GN7V-46462 or Nodule_GN7V-66392 or Nodule_GN7V-66640.
- Nodule_ATP + Nodule_INOSITOL-1-3-4-TRIPHOSPHATE → Nodule_ADP + Nodule_CPD-505 + Nodule_MNXM1 in the cytosol. Nodule_R_2.7.1.133-RXN_c, encoded by Nodule_GN7V-52758 or Nodule_GN7V-40928 or Nodule_GN7V-41138 or Nodule_GN7V-42482 or Nodule_GN7V-43154 or Nodule_GN7V-49159 or Nodule_GN7V-55667 or Nodule_GN7V-57098 or Nodule_GN7V-60221.
- Nodule_ATP + Nodule_MNXM126 ⇌ Nodule_ADP + Nodule_DPG in the cytosol. Nodule_R_PHOSGLYPHOS-RXN_c, encoded by Nodule_GN7V-41144 or Nodule_GN7V-48188 or Nodule_GN7V-48876 or Nodule_GN7V-51855 or Nodule_GN7V-54103 or Nodule_GN7V-62886.
- Nodule_ADP + Nodule_MNXM2 → Nodule_AMP + Nodule_MNXM1 + Nodule_MNXM9 in the cytosol. Nodule_R_RXN-10862_c, encoded by Nodule_GN7V-45860 or Nodule_GN7V-61299 or Nodule_GN7V-61016 or Nodule_GN7V-63180 or Nodule_GN7V-52817 or Nodule_GN7V-43746 or Nodule_GN7V-52917.
- Nodule_AMP + Nodule_ATP → 2 Nodule_ADP in the cytosol. Nodule_R_ADENYL-KIN-RXN_c, encoded by Nodule_GN7V-66511 or Nodule_GN7V-42186 or Nodule_GN7V-42576 or Nodule_GN7V-43034 or Nodule_GN7V-43101 or Nodule_GN7V-43222 or Nodule_GN7V-45076 or Nodule_GN7V-46322 or Nodule_GN7V-46627 or Nodule_GN7V-47378 or Nodule_GN7V-47649 or Nodule_GN7V-47889 or Nodule_GN7V-56104 or Nodule_GN7V-58443 or Nodule_GN7V-58456 or Nodule_GN7V-60018 or Nodule_GN7V-62314 or Nodule_GN7V-63430 or Nodule_GN7V-63706 or Nodule_GN7V-64152.
- Nodule_ATP + Nodule_DCMP ⇌ Nodule_ADP + Nodule_DCDP in the cytosol. Nodule_R_RXN-7913_c, encoded by Nodule_GN7V-54701 or Nodule_GN7V-57850.
- Nodule_ADP + Nodule_MNXM1 + Nodule_MNXM58 → Nodule_APS + Nodule_MNXM9 in the cytosol. Nodule_R_SULFATE-ADENYLYLTRANSFERASE-ADP-RXN_c, encoded by Nodule_GN7V-57153 or Nodule_GN7V-65783.
- Nodule_APS + Nodule_MNXM2 → Nodule_AMP + 2 Nodule_MNXM1 + Nodule_MNXM58 in the cytosol. Nodule_R_ADENYLYLSULFATASE-RXN_c, encoded by Nodule_GN7V-45291 or Nodule_GN7V-55529 or Nodule_GN7V-53442 or Nodule_GN7V-57683 or Nodule_GN7V-40966 or Nodule_GN7V-65003 or Nodule_GN7V-65943 or Nodule_GN7V-66061 or Nodule_GN7V-66113 or Nodule_GN7V-66553 or Nodule_GN7V-66750.
- Nodule_AMP + Nodule_MNXM1 + Nodule_MNXM2 → Nodule_IMP + Nodule_MNXM15 in the cytosol. Nodule_R_AMP-DEAMINASE-RXN_c, encoded by Nodule_GN7V-42770 or Nodule_GN7V-43779 or Nodule_GN7V-50643 or Nodule_GN7V-56224 or Nodule_GN7V-56329 or Nodule_GN7V-59325 or Nodule_GN7V-60614.
- Nodule_IMP + Nodule_PPI ⇌ Nodule_HYPOXANTHINE + Nodule_PRPP in the cytosol. Nodule_R_HYPOXANPRIBOSYLTRAN-RXN_c, encoded by Nodule_GN7V-46076 or Nodule_GN7V-51207.
- Nodule_HYPOXANTHINE + Nodule_MNXM2 + Nodule_NAD → Nodule_MNXM174 + Nodule_MNXM1 + Nodule_NADH in the cytosol. Nodule_R_RXN-7682_c, encoded by Nodule_GN7V-50741 or Nodule_GN7V-55842.
- Nodule_MNXM174 + Nodule_MNXM2 + Nodule_NAD → Nodule_MNXM1 + Nodule_NADH + Nodule_URATE in the cytosol. Nodule_R_RXN0-901_c, encoded by Nodule_GN7V-50741 or Nodule_GN7V-55842 or Nodule_GN7V-65339.